One subsystem of AGORA2 Blautia nov ERR2230152, a genome-scale metabolic model of Blautia nov ERR2230152, version 2.01: 7 reactions and 6 genes.

- D-Erythrose 4-phosphate + Water + Nicotinamide adenine dinucleotide <-> 4-Phospho-D-erythronate + 2 proton + Nicotinamide adenine dinucleotide - reduced in the cytosol. Erythrose 4-phosphate dehydrogenase (EC 1.2.1.72), encoded by ERR2230152.contigs.RAST.CDS.3724.
- Glyceraldehyde 3-phosphate + L-glutamine + D-ribulose 5-phosphate(2-) -> L-glutamate + 3 Water + proton + hydrogenphosphate + Pyridoxal 5-phosphate in the cytosol. Pyridoxine biosynthesis glutamine amidotransferase (EC 2.4.2.-), encoded by ERR2230152.contigs.RAST.CDS.2991 or ERR2230152.contigs.RAST.CDS.2992.
- L-glutamate + 2-Oxo-3-hydroxy-4-phosphobutanoate <-> 2-Oxoglutarate + O-Phospho-4-hydroxy-L-threonine in the cytosol. O-Phospho-4-hydroxy-L-threonine:2-oxoglutarate aminotransferase (EC 2.6.1.52), encoded by ERR2230152.contigs.RAST.CDS.2475.
- Water + O-Phospho-4-hydroxy-L-threonine -> 4-Hydroxy-L-threonine + hydrogenphosphate in the cytosol. 4-Hydroxy-L-threonine synthase (EC 4.2.3.1), encoded by ERR2230152.contigs.RAST.CDS.3480.
- ATP + Pyridoxamine -> ADP + proton + Pyridoxamine 5-phosphate in the cytosol. Pyridoxamine Kinase (EC 2.7.1.35), encoded by ERR2230152.contigs.RAST.CDS.725.
- ATP + Pyridoxal -> ADP + proton + Pyridoxal 5-phosphate in the cytosol. Pyridoxal Kinase (EC 2.7.1.35), encoded by ERR2230152.contigs.RAST.CDS.725.
- ATP + Pyridoxine -> ADP + proton + Pyridoxine 5-phosphate in the cytosol. Pyridoxine Kinase (EC 2.7.1.35), encoded by ERR2230152.contigs.RAST.CDS.725.

Subsystem: Vitamin B6 metabolism